Tryptophan metabolism in Escherichia coli O157 H7 str FRIK2000
Subsystem of AGORA2 Escherichia coli O157 H7 str FRIK2000, a genome-scale metabolic model of Escherichia coli O157 H7 str FRIK2000, version 2.01. It holds 11 reactions and 12 genes.

- 2 Acetyl-CoA ⇌ Acetoacetyl-CoA + CoA in the cytosol. Acetyl Coenzyme A C-Acetyltransferase (EC 2.3.1.9), encoded by (MBRIFRIK2000_RS0101205 or MBRIFRIK2000_RS0113665) or (MBRIFRIK2000_RS0101205 or MBRIFRIK2000_RS0113665 or MBRIFRIK2000_RS0116340).
- chorismate + L-glutamine → anthranilate + L-glutamate + H+ + Pyruvate in the cytosol. anthranilate synthase (EC 4.1.3.27), encoded by 637388.3.1319_2_5.peg or 637388.3.1320_1.peg.
- anthranilate + 5-Phospho-alpha-D-ribose 1-diphosphate → Diphosphate + N-(5-Phospho-D-ribosyl)anthranilate in the cytosol. anthranilate phosphoribosyltransferase (EC 2.4.2.18), encoded by 637388.3.1319_2_5.peg.
- N-(5-Phospho-D-ribosyl)anthranilate ⇌ 1-(2-Carboxyphenylamino)-1-deoxy-D-ribulose 5-phosphate in the cytosol. phosphoribosylanthranilate isomerase (EC 5.3.1.24), encoded by 637388.3.1318_9_6.peg.
- 1-(2-Carboxyphenylamino)-1-deoxy-D-ribulose 5-phosphate + H+ → C-(3-Indolyl)-glycerol 3-phosphate + CO2 + H2O in the cytosol. indole-3-glycerol-phosphate synthase (EC 4.1.1.48), encoded by 637388.3.1318_9_6.peg.
- C-(3-Indolyl)-glycerol 3-phosphate + L-serine → Glyceraldehyde 3-phosphate + H2O + L-tryptophan in the cytosol. tryptophan synthase (indoleglycerol phosphate) (EC 4.2.1.20), encoded by 637388.3.1316_10.peg or 637388.3.1317_11.peg.
- C-(3-Indolyl)-glycerol 3-phosphate ⇌ Glyceraldehyde 3-phosphate + Indole in the cytosol. (1S,2R)-1-C-(indol-3-yl)glycerol 3-phosphate (EC 4.2.1.20), encoded by MBRIFRIK2000_RS0106520 and MBRIFRIK2000_RS0106525.
- Indole + L-serine → H2O + L-tryptophan in the cytosol. tryptophan synthase (indole) (EC 4.2.1.122, 4.2.1.20), encoded by MBRIFRIK2000_RS0106525 and MBRIFRIK2000_RS0106520.
- O2 + L-tryptophan → CO2 + H2O + Indole-3-acetamide in the cytosol. Tryptophan 2-monooxygenase (EC 1.13.12.3), no gene assigned.
- H2O + L-tryptophan → Indole + Ammonium + Pyruvate in the cytosol. Tryptophanase (L-tryptophan) irreversible, no gene assigned.
- chorismate + Ammonium → anthranilate + H2O + H+ + Pyruvate in the cytosol. anthranilate synthase 2 (EC 4.1.3.27), encoded by MBRIFRIK2000_RS0106535 and MBRIFRIK2000_RS0106540.